Metabolic pathways - Sphingomonas degradans CJ20
KEGG pathway sder01100
Organism: Sphingomonas degradans CJ20
Genes are placed on KEGG's reference pathway by orthology. The organism may not use every step.
Only part of this genome's gene assignments is listed here.
Class: Pathway map

## Assimilatory nitrate reduction, nitrate => ammonia (module M00531, complete in this genome)
Step 1: Nitrate <=> Nitrite. Reaction R00791 or R00794 or R00796 or R00798.
Step 2: Nitrite <=> Ammonia. Ammonia + 3 NAD+ + 2 H2O <=> Nitrite + 3 NADH + 3 H+ (R00787, EC 1.7.1.4). Catalysed by nitrite reductase [NAD(P)H] large subunit: nirB (ACG3SL_17515). Alternatively: Ammonia + 3 NADP+ + 2 H2O <=> Nitrite + 3 NADPH + 3 H+ (R00789, EC 1.7.1.4). Catalysed by nitrite reductase [NAD(P)H] large subunit: nirB.

## Proline degradation, proline => glutamate (module M00970, complete in this genome)
Step 1: L-Proline <=> (S)-1-Pyrroline-5-carboxylate. L-Proline + Quinone <=> (S)-1-Pyrroline-5-carboxylate + Hydroquinone (R01253, EC 1.5.5.2). Catalysed by RHH-type transcriptional regulator, proline utilization regulon repressor / proline dehydrogenase / delta 1-pyrroline-5-carboxylate dehydrogenase: putA (ACG3SL_15645).
Step 2: (S)-1-Pyrroline-5-carboxylate <=> L-Glutamate 5-semialdehyde. L-Glutamate 5-semialdehyde <=> (S)-1-Pyrroline-5-carboxylate + H2O (R03314). Non-enzymatic.
Step 3: L-Glutamate 5-semialdehyde <=> L-Glutamate. L-Glutamate 5-semialdehyde + NADP+ + H2O <=> L-Glutamate + NADPH + H+ (R13148, EC 1.2.1.88). Catalysed by RHH-type transcriptional regulator, proline utilization regulon repressor / proline dehydrogenase / delta 1-pyrroline-5-carboxylate dehydrogenase: putA.

## UDP-GlcNAc biosynthesis, prokaryotes, Fru-6P => UDP-GlcNAc (module M00909, complete in this genome)
Step 1: D-Fructose 6-phosphate <=> D-Glucosamine 6-phosphate. Reaction R00768.
Step 2: D-Glucosamine 6-phosphate <=> alpha-D-Glucosamine 1-phosphate. Reaction R02060.
Step 3: alpha-D-Glucosamine 1-phosphate <=> N-Acetyl-alpha-D-glucosamine 1-phosphate. Acetyl-CoA + alpha-D-Glucosamine 1-phosphate <=> CoA + N-Acetyl-alpha-D-glucosamine 1-phosphate (R05332, EC 2.3.1.157). Catalysed by bifunctional UDP-N-acetylglucosamine pyrophosphorylase / glucosamine-1-phosphate N-acetyltransferase: glmU (ACG3SL_13435).
Step 4: N-Acetyl-alpha-D-glucosamine 1-phosphate <=> UDP-N-acetyl-alpha-D-glucosamine. UTP + N-Acetyl-alpha-D-glucosamine 1-phosphate <=> Diphosphate + UDP-N-acetyl-alpha-D-glucosamine (R00416, EC 2.7.7.23). Catalysed by bifunctional UDP-N-acetylglucosamine pyrophosphorylase / glucosamine-1-phosphate N-acetyltransferase: glmU.

## Glycine cleavage system (module M00621, partly present)
Step 1: Glycine + Lipoylprotein <=> [Protein]-S8-aminomethyldihydrolipoyllysine + CO2. Reaction R03425.
Step 2: [Protein]-S8-aminomethyldihydrolipoyllysine + Tetrahydrofolate <=> Dihydrolipoylprotein + 5,10-Methylenetetrahydrofolate + Ammonia (R04125, EC 2.1.2.10). Catalysed by glycine cleavage system T protein (aminomethyltransferase): gcvT (ACG3SL_02760).
Step 3: Dihydrolipoylprotein <=> Lipoylprotein. Dihydrolipoylprotein + NAD+ <=> Lipoylprotein + NADH + H+ (R03815, EC 1.8.1.4). Catalysed by dihydrolipoyl dehydrogenase: lpdA (ACG3SL_00635), lpdA (ACG3SL_14340).
Step 4: From the substrate of step 2: Glycine + Tetrahydrofolate <=> Ammonia + 5,10-Methylenetetrahydrofolate. Glycine + Tetrahydrofolate + NAD+ <=> 5,10-Methylenetetrahydrofolate + Ammonia + CO2 + NADH + H+ (R01221, EC 1.4.1.27). Catalysed by dihydrolipoyl dehydrogenase: lpdA; glycine cleavage system T protein (aminomethyltransferase): gcvT.

## Further reactions
Acetyl-[acyl-carrier protein] + Malonyl-[acyl-carrier protein] <=> Acetoacetyl-[acp]. Acetyl-[acyl-carrier protein] + Malonyl-[acyl-carrier protein] <=> Acetoacetyl-[acp] + CO2 + Acyl-carrier protein (R04355, EC 2.3.1.179). Catalysed by 3-oxoacyl-[acyl-carrier-protein] synthase II: fabF (ACG3SL_05600).
Butyryl-[acp] + Malonyl-[acyl-carrier protein] <=> 3-Oxohexanoyl-[acp]. Butyryl-[acp] + Malonyl-[acyl-carrier protein] <=> 3-Oxohexanoyl-[acp] + CO2 + Acyl-carrier protein (R04952, EC 2.3.1.179). Catalysed by 3-oxoacyl-[acyl-carrier-protein] synthase II: fabF.
Hexanoyl-[acp] + Malonyl-[acyl-carrier protein] <=> 3-Oxooctanoyl-[acp]. Hexanoyl-[acp] + Malonyl-[acyl-carrier protein] <=> 3-Oxooctanoyl-[acp] + CO2 + Acyl-carrier protein (R04957, EC 2.3.1.179). Catalysed by 3-oxoacyl-[acyl-carrier-protein] synthase II: fabF.
Octanoyl-[acp] + Malonyl-[acyl-carrier protein] <=> 3-Oxodecanoyl-[acp]. Octanoyl-[acp] + Malonyl-[acyl-carrier protein] <=> 3-Oxodecanoyl-[acp] + CO2 + Acyl-carrier protein (R04960, EC 2.3.1.179). Catalysed by 3-oxoacyl-[acyl-carrier-protein] synthase II: fabF.
Decanoyl-[acp] + Malonyl-[acyl-carrier protein] <=> 3-Oxododecanoyl-[acp]. Decanoyl-[acp] + Malonyl-[acyl-carrier protein] <=> 3-Oxododecanoyl-[acp] + CO2 + Acyl-carrier protein (R04963, EC 2.3.1.179). Catalysed by 3-oxoacyl-[acyl-carrier-protein] synthase II: fabF.
Dodecanoyl-[acyl-carrier protein] + Malonyl-[acyl-carrier protein] <=> 3-Oxotetradecanoyl-[acp]. Dodecanoyl-[acyl-carrier protein] + Malonyl-[acyl-carrier protein] <=> 3-Oxotetradecanoyl-[acp] + CO2 + Acyl-carrier protein (R04726, EC 2.3.1.179). Catalysed by 3-oxoacyl-[acyl-carrier-protein] synthase II: fabF.
Tetradecanoyl-[acp] + Malonyl-[acyl-carrier protein] <=> 3-Oxohexadecanoyl-[acp]. Tetradecanoyl-[acp] + Malonyl-[acyl-carrier protein] <=> 3-Oxohexadecanoyl-[acp] + CO2 + Acyl-carrier protein (R04968, EC 2.3.1.179). Catalysed by 3-oxoacyl-[acyl-carrier-protein] synthase II: fabF.
Acetyl-CoA <=> Malonyl-CoA. ATP + Acetyl-CoA + HCO3- <=> ADP + Orthophosphate + Malonyl-CoA (R00742, EC 6.4.1.2). Catalysed by acetyl-CoA carboxylase, biotin carboxylase subunit: accC (ACG3SL_13835).
(R)-Methylmalonyl-CoA <=> Succinyl-CoA (R00833, EC 5.4.99.2). Catalysed by methylmalonyl-CoA mutase: scpA (ACG3SL_09070).
Fumarate <=> (S)-Malate. (S)-Malate <=> Fumarate + H2O (R01082, EC 4.2.1.2). Catalysed by fumarate hydratase, class II: fumC (ACG3SL_14615).
Succinate <=> Succinyl-CoA. ATP + Succinate + CoA <=> ADP + Orthophosphate + Succinyl-CoA (R00405, EC 6.2.1.5). Catalysed by succinyl-CoA synthetase alpha subunit: sucD (ACG3SL_00655); succinyl-CoA synthetase beta subunit: sucC (ACG3SL_19275).
2-Oxoglutarate <=> L-Glutamate. L-Glutamate + NADP+ + H2O <=> 2-Oxoglutarate + Ammonia + NADPH + H+ (R00248, EC 1.4.1.13). Catalysed by glutamate synthase (NADPH) large chain: gltB (ACG3SL_19530).
L-Methionine <=> S-Adenosyl-L-methionine. Orthophosphate + Diphosphate + S-Adenosyl-L-methionine <=> ATP + L-Methionine + H2O (R00177, EC 2.5.1.6). Catalysed by S-adenosylmethionine synthetase: metK (ACG3SL_15935).
5'-Phosphoribosyl-N-formylglycinamide <=> 2-(Formamido)-N1-(5'-phosphoribosyl)acetamidine. ATP + 5'-Phosphoribosyl-N-formylglycinamide + L-Glutamine + H2O <=> ADP + Orthophosphate + 2-(Formamido)-N1-(5'-phosphoribosyl)acetamidine + L-Glutamate (R04463, EC 6.3.5.3). Catalysed by phosphoribosylformylglycinamidine synthase subunit PurL: purL (ACG3SL_13855).
2-(Formamido)-N1-(5'-phosphoribosyl)acetamidine <=> Aminoimidazole ribotide. ATP + 2-(Formamido)-N1-(5'-phosphoribosyl)acetamidine <=> ADP + Orthophosphate + Aminoimidazole ribotide (R04208, EC 6.3.3.1). Catalysed by phosphoribosylformylglycinamidine cyclo-ligase: purM (ACG3SL_07385).
3-Phospho-D-glycerate <=> 2-Phospho-D-glycerate. 2-Phospho-D-glycerate <=> 3-Phospho-D-glycerate (R01518, EC 5.4.2.11). Catalysed by 2,3-bisphosphoglycerate-dependent phosphoglycerate mutase: gpmA (ACG3SL_16305).
Phosphoenolpyruvate <=> Pyruvate. ATP + Pyruvate <=> ADP + Phosphoenolpyruvate (R00200, EC 2.7.1.40). Catalysed by pyruvate kinase: pyk (ACG3SL_16270).
3-(Imidazol-4-yl)-2-oxopropyl phosphate <=> L-Histidinol phosphate. L-Histidinol phosphate + 2-Oxoglutarate <=> 3-(Imidazol-4-yl)-2-oxopropyl phosphate + L-Glutamate (R03243, EC 2.6.1.9). Catalysed by histidinol-phosphate aminotransferase: hisC (ACG3SL_18220).
Malonyl-[acp] methyl ester <=> 3-Ketoglutaryl-[acp] methyl ester. Malonyl-[acp] methyl ester + Malonyl-[acyl-carrier protein] <=> 3-Ketoglutaryl-[acp] methyl ester + CO2 + Acyl-carrier protein (R10115, EC 2.3.1.179). Catalysed by 3-oxoacyl-[acyl-carrier-protein] synthase II: fabF.
Glutaryl-[acp] methyl ester <=> 3-Ketopimeloyl-[acp] methyl ester. Glutaryl-[acp] methyl ester + Malonyl-[acyl-carrier protein] <=> 3-Ketopimeloyl-[acp] methyl ester + CO2 + Acyl-carrier protein (R10119, EC 2.3.1.179). Catalysed by 3-oxoacyl-[acyl-carrier-protein] synthase II: fabF.
GTP <=> 2,5-Diamino-6-(5-phospho-D-ribosylamino)pyrimidin-4(3H)-one. GTP + 4 H2O <=> Formate + 2,5-Diamino-6-(5-phospho-D-ribosylamino)pyrimidin-4(3H)-one + 2 Orthophosphate (R00425, EC 3.5.4.25). Catalysed by 3,4-dihydroxy 2-butanone 4-phosphate synthase / GTP cyclohydrolase II: ribB (ACG3SL_18130).
D-Ribulose 5-phosphate <=> L-3,4-Dihydroxybutan-2-one 4-phosphate. D-Ribulose 5-phosphate <=> L-3,4-Dihydroxybutan-2-one 4-phosphate + Formate (R07281, EC 4.1.99.12). Catalysed by 3,4-dihydroxy 2-butanone 4-phosphate synthase / GTP cyclohydrolase II: ribB.
Thiamin monophosphate <=> Thiamin diphosphate. ATP + Thiamin monophosphate <=> ADP + Thiamin diphosphate (R00617, EC 2.7.4.16). Catalysed by thiamine-monophosphate kinase: thiL (ACG3SL_00205).
(2S,4S)-4-Hydroxy-2,3,4,5-tetrahydrodipicolinate <=> 2,3,4,5-Tetrahydrodipicolinate. 2,3,4,5-Tetrahydrodipicolinate + NAD+ + H2O <=> (2S,4S)-4-Hydroxy-2,3,4,5-tetrahydrodipicolinate + NADH + H+ (R04198, EC 1.17.1.8). Catalysed by 4-hydroxy-tetrahydrodipicolinate reductase: dapB (ACG3SL_20675).
(2S,4S)-4-Hydroxy-2,3,4,5-tetrahydrodipicolinate <=> 2,3,4,5-Tetrahydrodipicolinate. 2,3,4,5-Tetrahydrodipicolinate + NADP+ + H2O <=> (2S,4S)-4-Hydroxy-2,3,4,5-tetrahydrodipicolinate + NADPH + H+ (R04199, EC 1.17.1.8). Catalysed by 4-hydroxy-tetrahydrodipicolinate reductase: dapB.
2,3,4,5-Tetrahydrodipicolinate <=> N-Succinyl-2-L-amino-6-oxoheptanedioate. Succinyl-CoA + 2,3,4,5-Tetrahydrodipicolinate + H2O <=> CoA + N-Succinyl-2-L-amino-6-oxoheptanedioate (R04365, EC 2.3.1.117). Catalysed by 2,3,4,5-tetrahydropyridine-2,6-dicarboxylate N-succinyltransferase: dapD (ACG3SL_00115).
L-Cystathionine <=> L-Homocysteine. L-Cystathionine + H2O <=> L-Homocysteine + Ammonia + Pyruvate (R01286, EC 4.4.1.13). Catalysed by cysteine-S-conjugate beta-lyase: metC (ACG3SL_00030).
3,4-Dihydroxy-L-phenylalanine <=> 4,5-seco-Dopa. 3,4-Dihydroxy-L-phenylalanine + Oxygen <=> 4,5-seco-Dopa (R08836, EC 1.13.11.-). Catalysed by 4,5-DOPA dioxygenase extradiol: ygiD (ACG3SL_14845).
Enzyme N6-(dihydrolipoyl)lysine <=> Enzyme N6-(lipoyl)lysine. Enzyme N6-(dihydrolipoyl)lysine + NAD+ <=> Enzyme N6-(lipoyl)lysine + NADH + H+ (R07618, EC 1.8.1.4). Catalysed by dihydrolipoyl dehydrogenase: lpdA.
N-Acetyl-L-glutamate <=> N-Acetyl-L-glutamate 5-phosphate. ATP + N-Acetyl-L-glutamate <=> ADP + N-Acetyl-L-glutamate 5-phosphate (R02649, EC 2.7.2.8). Catalysed by acetylglutamate kinase: argB (ACG3SL_16600).
Pantetheine 4'-phosphate <=> Dephospho-CoA. ATP + Pantetheine 4'-phosphate <=> Diphosphate + Dephospho-CoA (R03035, EC 2.7.7.3). Catalysed by pantetheine-phosphate adenylyltransferase: coaD (ACG3SL_14490).
7-Carboxy-7-carbaguanine <=> 7-Cyano-7-carbaguanine. 2 ATP + Ammonia + 7-Carboxy-7-carbaguanine <=> 2 AMP + 2 Diphosphate + 7-Cyano-7-carbaguanine (R09978, EC 6.3.4.20). Catalysed by 7-cyano-7-deazaguanine synthase: queC (ACG3SL_02535).
2-Dehydro-3-deoxy-D-arabino-heptonate 7-phosphate <=> 3-Dehydroquinate. 2-Dehydro-3-deoxy-D-arabino-heptonate 7-phosphate <=> 3-Dehydroquinate + Orthophosphate (R03083, EC 4.2.3.4). Catalysed by 3-dehydroquinate synthase: aroB (ACG3SL_03690).
Acetate <=> Acetyl-CoA. ATP + Acetate + CoA <=> AMP + Diphosphate + Acetyl-CoA (R00235, EC 6.2.1.1). Catalysed by acetyl-CoA synthetase: acs (ACG3SL_00790).
O-Phospho-4-hydroxy-L-threonine <=> 2-Amino-3-oxo-4-phosphonooxybutyrate. O-Phospho-4-hydroxy-L-threonine + NAD+ <=> 2-Amino-3-oxo-4-phosphonooxybutyrate + NADH + H+ (R05681, EC 1.1.1.262). Catalysed by 4-hydroxythreonine-4-phosphate dehydrogenase: pdxA (ACG3SL_06410).
2-Amino-3-oxo-4-phosphonooxybutyrate <=> 3-Amino-2-oxopropyl phosphate. 2-Amino-3-oxo-4-phosphonooxybutyrate <=> 3-Amino-2-oxopropyl phosphate + CO2 (R07406, EC 1.1.1.262). Catalysed by 4-hydroxythreonine-4-phosphate dehydrogenase: pdxA.
Hypoxanthine <=> Xanthine. Hypoxanthine + NAD+ + H2O <=> Xanthine + NADH + H+ (R01768, EC 1.17.1.4). Catalysed by xanthine dehydrogenase YagR molybdenum-binding subunit: paoC (ACG3SL_15375); xanthine dehydrogenase YagT iron-sulfur-binding subunit: paoA (ACG3SL_15365).
Xanthine <=> Urate. Xanthine + NAD+ + H2O <=> Urate + NADH + H+ (R02103, EC 1.17.1.4). Catalysed by xanthine dehydrogenase YagR molybdenum-binding subunit: paoC; xanthine dehydrogenase YagT iron-sulfur-binding subunit: paoA.
Orotate + 5-Phospho-alpha-D-ribose 1-diphosphate <=> Orotidine 5'-phosphate. Orotidine 5'-phosphate + Diphosphate <=> Orotate + 5-Phospho-alpha-D-ribose 1-diphosphate (R01870, EC 2.4.2.10). Catalysed by orotate phosphoribosyltransferase: pyrE (ACG3SL_16760).
L-Tyrosine <=> 3-(4-Hydroxyphenyl)pyruvate. L-Tyrosine + 2-Oxoglutarate <=> 3-(4-Hydroxyphenyl)pyruvate + L-Glutamate (R00734, EC 2.6.1.9). Catalysed by histidinol-phosphate aminotransferase: hisC.
Xanthosine 5'-phosphate <=> GMP. ATP + Xanthosine 5'-phosphate + Ammonia <=> AMP + Diphosphate + GMP (R01230, EC 6.3.5.2). Catalysed by GMP synthase (glutamine-hydrolysing): guaA (ACG3SL_13945).
Xanthosine 5'-phosphate <=> GMP. ATP + Xanthosine 5'-phosphate + L-Glutamine + H2O <=> AMP + Diphosphate + GMP + L-Glutamate (R01231, EC 6.3.5.2). Catalysed by GMP synthase (glutamine-hydrolysing): guaA.
Sulfate <=> Adenylyl sulfate. ATP + Sulfate <=> Diphosphate + Adenylyl sulfate (R00529, EC 2.7.7.4). Catalysed by sulfate adenylyltransferase subunit 2: cysD (ACG3SL_03260).
UDP-alpha-D-galactose <=> UDP-glucose. UDP-glucose <=> UDP-alpha-D-galactose (R00291, EC 5.1.3.2). Catalysed by UDP-glucose 4-epimerase: galE (ACG3SL_00835).
Phenylpyruvate <=> L-Phenylalanine. L-Phenylalanine + 2-Oxoglutarate <=> Phenylpyruvate + L-Glutamate (R00694, EC 2.6.1.9). Catalysed by histidinol-phosphate aminotransferase: hisC.
Ubiquinone + NADH + H+ => Ubiquinol + NAD+. Ubiquinone + NADH + H+ + 4 H+ <=> Ubiquinol + NAD+ + 4 H+ (R11945, EC 7.1.1.2). Catalysed by NADH-quinone oxidoreductase subunit F: nuoF (ACG3SL_06720); NADH-quinone oxidoreductase subunit H: nuoH (ACG3SL_06730); NADH-quinone oxidoreductase subunit L: nuoL (ACG3SL_06750).
2-Oxoadipate <=> Glutaryl-CoA. 2-Oxoadipate + CoA + NAD+ <=> Glutaryl-CoA + CO2 + NADH + H+ (R01933, EC 1.2.1.-). Catalysed by dihydrolipoyl dehydrogenase: lpdA.
Malonyl-[acyl-carrier protein] + Hexadecanoyl-[acp] <=> 3-Oxostearoyl-[acp]. Hexadecanoyl-[acp] + Malonyl-[acyl-carrier protein] <=> 3-Oxostearoyl-[acp] + Acyl-carrier protein + CO2 (R07762, EC 2.3.1.179). Catalysed by 3-oxoacyl-[acyl-carrier-protein] synthase II: fabF.
Pantetheine 4'-phosphate <=> Dephospho-CoA. Dephospho-CoA + H2O <=> Pantetheine 4'-phosphate + AMP (R03036, EC 3.6.1.9). Catalysed by nucleoside triphosphate diphosphatase: mazG (ACG3SL_07505).
2-Oxoglutarate <=> L-Glutamate. 2 L-Glutamate + NADP+ <=> L-Glutamine + 2-Oxoglutarate + NADPH + H+ (R00114, EC 1.4.1.13). Catalysed by glutamate synthase (NADPH) large chain: gltB.
L-Glutamate <=> (S)-1-Pyrroline-5-carboxylate. (S)-1-Pyrroline-5-carboxylate + NAD+ + 2 H2O <=> L-Glutamate + NADH + H+ (R00707, EC 1.2.1.88). Catalysed by RHH-type transcriptional regulator, proline utilization regulon repressor / proline dehydrogenase / delta 1-pyrroline-5-carboxylate dehydrogenase: putA.
L-erythro-4-Hydroxyglutamate <=> L-1-Pyrroline-3-hydroxy-5-carboxylate. L-1-Pyrroline-3-hydroxy-5-carboxylate + NAD+ + 2 H2O <=> L-erythro-4-Hydroxyglutamate + NADH + H+ (R04444, EC 1.2.1.88). Catalysed by RHH-type transcriptional regulator, proline utilization regulon repressor / proline dehydrogenase / delta 1-pyrroline-5-carboxylate dehydrogenase: putA.
L-erythro-4-Hydroxyglutamate <=> L-1-Pyrroline-3-hydroxy-5-carboxylate. L-1-Pyrroline-3-hydroxy-5-carboxylate + NADP+ + 2 H2O <=> L-erythro-4-Hydroxyglutamate + NADPH + H+ (R04445, EC 1.2.1.88). Catalysed by RHH-type transcriptional regulator, proline utilization regulon repressor / proline dehydrogenase / delta 1-pyrroline-5-carboxylate dehydrogenase: putA.
L-erythro-4-Hydroxyglutamate <=> L-4-Hydroxyglutamate semialdehyde. L-erythro-4-Hydroxyglutamate + NADH + H+ <=> L-4-Hydroxyglutamate semialdehyde + NAD+ + H2O (R05051, EC 1.2.1.88). Catalysed by RHH-type transcriptional regulator, proline utilization regulon repressor / proline dehydrogenase / delta 1-pyrroline-5-carboxylate dehydrogenase: putA.
Acetate <=> Acetyl adenylate. ATP + Acetate <=> Diphosphate + Acetyl adenylate (R00316, EC 6.2.1.1). Catalysed by acetyl-CoA synthetase: acs.
Acetyl adenylate <=> Acetyl-CoA. Acetyl adenylate + CoA <=> AMP + Acetyl-CoA (R00236, EC 6.2.1.1). Catalysed by acetyl-CoA synthetase: acs.
Pyruvate <=> Acetyl-CoA. Pyruvate + CoA + NAD+ <=> Acetyl-CoA + CO2 + NADH + H+ (R00209, EC 1.2.1.104). Catalysed by dihydrolipoyl dehydrogenase: lpdA.
Pyruvate <=> L-Cysteine. L-Cysteine + H2O <=> Hydrogen sulfide + Pyruvate + Ammonia (R00782, EC 4.4.1.13). Catalysed by cysteine-S-conjugate beta-lyase: metC.
L-Cystine <=> Thiocysteine. L-Cystine + H2O <=> Pyruvate + Ammonia + Thiocysteine (R02408, EC 4.4.1.13). Catalysed by cysteine-S-conjugate beta-lyase: metC.
Phosphoenolpyruvate <=> Pyruvate. Nucleoside triphosphate + Pyruvate <=> NDP + Phosphoenolpyruvate (R02320, EC 2.7.1.40). Catalysed by pyruvate kinase: pyk.
2-Oxoglutarate <=> Succinyl-CoA. 2-Oxoglutarate + CoA + NAD+ <=> Succinyl-CoA + CO2 + NADH + H+ (R08549, EC 1.2.1.105). Catalysed by dihydrolipoyl dehydrogenase: lpdA.
(S)-3-Hydroxyisobutyrate <=> (S)-Methylmalonate semialdehyde. (S)-3-Hydroxyisobutyrate + NAD+ <=> (S)-Methylmalonate semialdehyde + NADH + H+ (R05066, EC 1.1.1.31). Catalysed by 3-hydroxyisobutyrate dehydrogenase: mmsB (ACG3SL_14215).
Itaconate <=> Itaconyl-CoA. ATP + Itaconate + CoA <=> ADP + Orthophosphate + Itaconyl-CoA (R02404, EC 6.2.1.5). Catalysed by succinyl-CoA synthetase alpha subunit: sucD; succinyl-CoA synthetase beta subunit: sucC.
GTP <=> GMP. GTP + H2O <=> GMP + Diphosphate (R00426, EC 3.6.1.9). Catalysed by nucleoside triphosphate diphosphatase: mazG.
GDP <=> GTP. GTP + Pyruvate <=> GDP + Phosphoenolpyruvate (R00430, EC 2.7.1.40). Catalysed by pyruvate kinase: pyk.
Tetrahydrofolate <=> 10-Formyltetrahydrofolate. 10-Formyltetrahydrofolate + H2O <=> Formate + Tetrahydrofolate (R00944, EC 3.5.1.10). Catalysed by formyltetrahydrofolate deformylase: purU (ACG3SL_15285).
ATP <=> AMP. ATP + H2O <=> AMP + Diphosphate (R00087, EC 3.6.1.9). Catalysed by nucleoside triphosphate diphosphatase: mazG.
dATP <=> dADP. dATP + Pyruvate <=> dADP + Phosphoenolpyruvate (R01138, EC 2.7.1.40). Catalysed by pyruvate kinase: pyk.
CTP <=> CMP. CTP + H2O <=> CMP + Diphosphate (R00515, EC 3.6.1.9). Catalysed by nucleoside triphosphate diphosphatase: mazG.
dCTP <=> dUTP. dCTP + H2O <=> dUTP + Ammonia (R02325, EC 3.5.4.13). Catalysed by dCTP deaminase: dcd (ACG3SL_09585).
UMP <=> UTP. UTP + H2O <=> UMP + Diphosphate (R00662, EC 3.6.1.9). Catalysed by nucleoside triphosphate diphosphatase: mazG.
UDP-glucose <=> D-Glucose 1-phosphate. UDP-glucose + H2O <=> UMP + D-Glucose 1-phosphate (R00287, EC 3.6.1.9). Catalysed by nucleoside triphosphate diphosphatase: mazG.
Nicotinate D-ribonucleotide <=> Deamino-NAD+. Deamino-NAD+ + H2O <=> AMP + Nicotinate D-ribonucleotide (R03004, EC 3.6.1.9). Catalysed by nucleoside triphosphate diphosphatase: mazG.
dGDP <=> dGTP. dGTP + Pyruvate <=> dGDP + Phosphoenolpyruvate (R01858, EC 2.7.1.40). Catalysed by pyruvate kinase: pyk.
dTTP <=> dTMP. dTTP + H2O <=> dTMP + Diphosphate (R11323, EC 3.6.1.9). Catalysed by nucleoside triphosphate diphosphatase: mazG.
Propanoate <=> Propanoyl-CoA. ATP + Propanoate + CoA <=> AMP + Diphosphate + Propanoyl-CoA (R00925, EC 6.2.1.1). Catalysed by acetyl-CoA synthetase: acs.
L-Glutamate 5-semialdehyde <=> L-Glutamate. L-Glutamate 5-semialdehyde + NAD+ + H2O <=> L-Glutamate + NADH + H+ (R00245, EC 1.2.1.88). Catalysed by RHH-type transcriptional regulator, proline utilization regulon repressor / proline dehydrogenase / delta 1-pyrroline-5-carboxylate dehydrogenase: putA.
Glutathione disulfide <=> Glutathione. 2 Glutathione + NADP+ <=> Glutathione disulfide + NADPH + H+ (R00115, EC 1.8.1.7). Catalysed by glutathione reductase (NADPH): gorA (ACG3SL_20710).
ITP <=> IMP. ITP + H2O <=> IMP + Diphosphate (R00720, EC 3.6.1.66, 3.6.1.8). Catalysed by nucleoside triphosphate diphosphatase: mazG.
Nicotinamide D-ribonucleotide <=> NAD+. NAD+ + H2O <=> AMP + Nicotinamide D-ribonucleotide (R00103, EC 3.6.1.9). Catalysed by nucleoside triphosphate diphosphatase: mazG.
Glutaminyl-tRNA <=> L-Glutamyl-tRNA(Gln). Glutaminyl-tRNA + L-Glutamate + Orthophosphate + ADP <=> L-Glutamyl-tRNA(Gln) + L-Glutamine + ATP + H2O (R03905, EC 6.3.5.7). Catalysed by aspartyl-tRNA(Asn)/glutamyl-tRNA(Gln) amidotransferase subunit B: gatB (ACG3SL_10670).
L-Selenocystathionine <=> Selenohomocysteine. L-Selenocystathionine + H2O <=> Selenohomocysteine + Ammonia + Pyruvate (R04941, EC 4.4.1.13). Catalysed by cysteine-S-conjugate beta-lyase: metC.
Acyl-[acyl-carrier protein] + Malonyl-[acyl-carrier protein] <=> 3-Oxoacyl-[acyl-carrier protein] + CO2 + Acyl-carrier protein (R02768, EC 2.3.1.179). Catalysed by 3-oxoacyl-[acyl-carrier-protein] synthase II: fabF.

## Other genes on the map
atpA (ACG3SL_01265): F-type H+/Na+-transporting ATPase subunit alpha [K02111; EC 7.1.2.2, 7.2.2.1]

## Modules complete in this genome
De novo purine biosynthesis, PRPP + glutamine => IMP (M00048)
Assimilatory nitrate reduction, nitrate => ammonia (M00531)
Proline degradation, proline => glutamate (M00970)
UDP-GlcNAc biosynthesis, prokaryotes, Fru-6P => UDP-GlcNAc (M00909)
UDP-MurNAc biosynthesis, Fru-6P => UDP-MurNAc (M00995)
